One subsystem of Path2Models BMID000000142795, a genome-scale metabolic model of Candidatus Kinetoplastibacterium crithidii TCC036E: 10 reactions and 7 genes.
The model assigns no subsystems; reactions are grouped by the KEGG pathway of their KEGG reaction, so a group may be only a fragment of its pathway. Arrows are two-way because the pipeline did not curate directions.

- D-fructofuranose 1,6-bisphosphate(4-) ⇌ D-glyceraldehyde 3-phosphate + glycerone phosphate in the intracellular. D-fructose-1,6-bisphosphate D-glyceraldehyde-3-phosphate-lyase (glycerone-phosphate-forming) (EC 4.1.2.13), encoded by CDEE_0356.
- sedoheptulose 7-phosphate(2-) + D-glyceraldehyde 3-phosphate ⇌ D-xylulose 5-phosphate(2-) + D-ribose 5-phosphate in the intracellular. Sedoheptulose-7-phosphate:D-glyceraldehyde-3-phosphate glycolaldehyde transferase (EC 2.2.1.1), encoded by CDEE_0352.
- H(+) + AMP + 5-phosphoribosyl diphosphate ⇌ ATP + D-ribose 5-phosphate in the intracellular. ATP:D-ribose-5-phosphate diphosphotransferase (EC 2.7.6.1), encoded by CDEE_0321.
- D-ribulose 5-phosphate(2-) ⇌ D-ribose 5-phosphate in the intracellular. D-ribose-5-phosphate aldose-ketose-isomerase (EC 5.3.1.20, 5.3.1.6), encoded by CDEE_0429.
- D-xylulose 5-phosphate(2-) ⇌ D-ribulose 5-phosphate(2-) in the intracellular. D-Ribulose-5-phosphate 3-epimerase (EC 5.1.3.1), encoded by CDEE_0261.
- D-xylulose 5-phosphate(2-) + D-erythrose 4-phosphate(2-) ⇌ D-glyceraldehyde 3-phosphate + beta-D-fructofuranose 6-phosphate(2-) in the intracellular. D-Fructose 6-phosphate:D-glyceraldehyde-3-phosphate glycolaldehyde transferase (EC 2.2.1.1), encoded by CDEE_0352.
- D-erythrose 4-phosphate(2-) + beta-D-fructofuranose 6-phosphate(2-) ⇌ sedoheptulose 7-phosphate(2-) + D-glyceraldehyde 3-phosphate in the intracellular. sedoheptulose-7-phosphate:D-glyceraldehyde-3-phosphate glyceronetransferase (EC 2.2.1.2), encoded by CDEE_0368.
- H2O + D-fructofuranose 1,6-bisphosphate(4-) ⇌ beta-D-fructofuranose 6-phosphate(2-) + phosphate in the intracellular. D-Fructose-1,6-bisphosphate 1-phosphohydrolase (EC 3.1.3.11), encoded by CDEE_0639.
- H(+) + D-fructofuranose 1,6-bisphosphate(4-) + ADP ⇌ ATP + beta-D-fructofuranose 6-phosphate(2-) in the intracellular. ATP:D-fructose-6-phosphate 1-phosphotransferase (EC 2.7.1.11), encoded by CDEE_0639.
- H(+) + AMP + D-fructofuranose 1,6-bisphosphate(4-) ⇌ ADP + beta-D-fructofuranose 6-phosphate(2-) in the intracellular. ADP:D-fructose-6-phosphate 1-phosphotransferase (EC 2.7.1.146), encoded by CDEE_0639.

Subsystem: Pentose phosphate pathway